Bacterial chemotaxis - Corallococcus macrosporus DSM 14697
KEGG pathway mmas02030
Organism: Corallococcus macrosporus DSM 14697 (Prokaryotes > Bacteria > Myxococcota > Corallococcus)
Genes are placed on KEGG's reference pathway by orthology. The organism may not use every step.
Class: Cellular Processes > Cell motility

Chemotaxis is the process by which cells sense chemical gradients in their environment and then move towards more favorable conditions. In chemotaxis, events at the receptors control autophosphorylation of the CheA histidine kinase, and the phosphohistidine is the substrate for the response regulator CheY, which catalyzes the transfer of the phosphoryl group to a conserved aspartate. The resulting CheY-P can interact with the switch mechanism in the motor. This interaction causes a change in behavior, such as in direction or speed of rotation of flagella.

[Interactions and regulation (reference wiring, genes placed by orthology)]
MYMAC_006381 [cheA] group (MYMAC_006381 [cheA], MYMAC_003959 [cheA], MYMAC_004656 [cheA], MYMAC_006666 [cheA], MYMAC_006654 [cheA], MYMAC_002649 [cheA], MYMAC_005810 [cheA], MYMAC_004056 [cheA], MYMAC_005038 [cheA]) activates MYMAC_000288 [cheY] group (MYMAC_000288 [cheY], MYMAC_006382 [cheY], MYMAC_004649 [cheY], MYMAC_004657 [cheY], MYMAC_006667 [cheY], MYMAC_005793 [cheY], MYMAC_005814 [cheY], MYMAC_004384 [cheY], MYMAC_006670 [cheY], MYMAC_005827 [cheY]) and MYMAC_005034 [cheB] group (MYMAC_005034 [cheB], MYMAC_004650 [cheB], MYMAC_006655 [cheB], MYMAC_006661 [cheB], MYMAC_004055 [cheB], MYMAC_005809 [cheB], MYMAC_000731 [cheB]) by phosphorylation.
MYMAC_005034 [cheB] group activates and inhibits MYMAC_006385 [mcp] group (MYMAC_006385 [mcp], MYMAC_000242 [mcp], MYMAC_003960 [mcp], MYMAC_006653 [mcp], MYMAC_006664 [mcp], MYMAC_000902 [mcp], MYMAC_002697 [mcp]) by demethylation.
MYMAC_006385 [mcp] group activates the complex of MYMAC_005042 [cheW] group (MYMAC_005042 [cheW], MYMAC_006383 [cheW], MYMAC_003961 [cheW], MYMAC_004654 [cheW], MYMAC_004655 [cheW], MYMAC_006650 [cheW], MYMAC_006652 [cheW], MYMAC_006665 [cheW], MYMAC_004059 [cheW], MYMAC_002648 [cheW], MYMAC_002644 [cheW]) + MYMAC_006381 [cheA] group.
MYMAC_000288 [cheY] group dissociates from MYMAC_006380 [cheC].
MYMAC_005033 [cheR] group (MYMAC_005033 [cheR], MYMAC_006803 [cheR], MYMAC_003962 [cheR], MYMAC_004651 [cheR], MYMAC_006651 [cheR], MYMAC_006662 [cheR], MYMAC_004054 [cheR], MYMAC_000730 [cheR], MYMAC_005812 [cheR], MYMAC_002645 [cheR]) activates and inhibits MYMAC_006385 [mcp] group by methylation.

[Genes]
MYMAC_006385: chemotaxis protein [K03406]
MYMAC_000242: chemotaxis protein [K03406]
MYMAC_003960: methyl-accepting chemotaxis protein [K03406]
MYMAC_006653: methyl-accepting chemotaxis protein [K03406]
MYMAC_006664: methyl-accepting chemotaxis protein [K03406]
MYMAC_000902: chemotaxis protein [K03406]
MYMAC_002697: methyl-accepting chemotaxis protein [K03406]
MYMAC_006381: chemotaxis protein CheA [K03407; EC 2.7.13.3]
MYMAC_003959: chemotaxis protein CheA [K03407; EC 2.7.13.3]
MYMAC_004656: chemotaxis protein CheA [K03407; EC 2.7.13.3]
MYMAC_006666: chemotaxis protein CheA [K03407; EC 2.7.13.3]
MYMAC_006654: hybrid sensor histidine kinase/response regulator [K03407; EC 2.7.13.3]
MYMAC_002649: hybrid sensor histidine kinase/response regulator [K03407; EC 2.7.13.3]
MYMAC_005810: hybrid sensor histidine kinase/response regulator [K03407; EC 2.7.13.3]
MYMAC_004056: chemotaxis protein A [K03407; EC 2.7.13.3]
MYMAC_005038: two-component system sensor histidine kinase/response regulator [K03407; EC 2.7.13.3]
MYMAC_005042: chemotaxis protein W [K03408]
MYMAC_006383: chemotaxis protein W [K03408]
MYMAC_003961: chemotaxis protein CheW [K03408]
MYMAC_004654: chemotaxis protein CheW [K03408]
MYMAC_004655: chemotaxis protein W [K03408]
MYMAC_006650: chemotaxis protein CheW [K03408]
MYMAC_006652: chemotaxis protein W [K03408]
MYMAC_006665: chemotaxis protein CheW [K03408]
MYMAC_004059: chemotaxis protein CheW [K03408]
MYMAC_002648: chemotaxis protein CheW [K03408]
MYMAC_002644: chemotaxis protein CheW [K03408]
MYMAC_000288: transcriptional regulator [K03413]
MYMAC_006382: chemotaxis protein CheY [K03413]
MYMAC_004649: two-component system response regulator [K03413]
MYMAC_004657: two-component system response regulator [K03413]
MYMAC_006667: two-component system response regulator [K03413]
MYMAC_005793: two-component system response regulator [K03413]
MYMAC_005814: two-component system response regulator [K03413]
MYMAC_004384: transcriptional regulator [K03413]
MYMAC_006670: transcriptional regulator [K03413]
MYMAC_005827: two-component system response regulator [K03413]
MYMAC_006380: fibril biogenesis regulator DifG [K03410]
MYMAC_005034: chemotaxis response regulator protein-glutamate methylesterase [K03412; EC 3.1.1.61, 3.5.1.44]
MYMAC_004650: chemotaxis response regulator protein-glutamate methylesterase [K03412; EC 3.1.1.61, 3.5.1.44]
MYMAC_006655: chemotaxis response regulator protein-glutamate methylesterase [K03412; EC 3.1.1.61, 3.5.1.44]
MYMAC_006661: chemotaxis response regulator protein-glutamate methylesterase [K03412; EC 3.1.1.61, 3.5.1.44]
MYMAC_004055: protein-glutamate methyltransferase [K03412; EC 3.1.1.61, 3.5.1.44]
MYMAC_005809: chemotaxis response regulator protein-glutamate methylesterase [K03412; EC 3.1.1.61, 3.5.1.44]
MYMAC_000731: chemotaxis protein CheB [K03412; EC 3.1.1.61, 3.5.1.44]
MYMAC_005033: chemotaxis protein CheR [K00575; EC 2.1.1.80]
MYMAC_006803: chemotaxis protein CheR [K00575; EC 2.1.1.80]
MYMAC_003962: chemotaxis protein CheR [K00575; EC 2.1.1.80]
MYMAC_004651: chemotaxis protein CheR [K00575; EC 2.1.1.80]
MYMAC_006651: chemotaxis protein CheR [K00575; EC 2.1.1.80]
MYMAC_006662: chemotaxis protein CheR [K00575; EC 2.1.1.80]
MYMAC_004054: methyltransferase [K00575; EC 2.1.1.80]
MYMAC_000730: chemotaxis protein CheR [K00575; EC 2.1.1.80]
MYMAC_005812: SAM-dependent methyltransferase [K00575; EC 2.1.1.80]
MYMAC_002645: chemotaxis protein R [K00575; EC 2.1.1.80]
MYMAC_006739: chemotaxis protein MotB [K02557]
MYMAC_000871: chemotaxis protein MotB [K02557]
